Pathway: Ascorbate and aldarate metabolism - Prosthecochloris sp. SCSIO W1103
KEGG pathway proi00053
Organism: Prosthecochloris sp. SCSIO W1103 (Prokaryotes > Bacteria > Chlorobiota > Prosthecochloris)
The steps and any description are KEGG's general ones. This genome's genes are matched to them by orthology.
Only part of this genome's gene assignments is listed here.
Class: Metabolism > Carbohydrate metabolism

Reactions:
* D-Glucuronolactone <=> D-Glucarate. D-Glucuronolactone + NAD+ + 2 H2O <=> D-Glucarate + NADH + H+ (R02957, EC 1.2.1.3). Catalysed by aldehyde dehydrogenase (NAD+): OO005_10880.
* 2,5-Dioxopentanoate <=> 2-Oxoglutarate. 2,5-Dioxopentanoate + NADP+ + H2O <=> 2-Oxoglutarate + NADPH + H+ (R00264, EC 1.2.1.3). Catalysed by aldehyde dehydrogenase (NAD+): OO005_10880.
